One subsystem of modelManoli (SBGlab/Plastic_degradation_FLYCOP_II), a genome-scale metabolic model of Pseudomonas putida KT2440: 32 reactions and 14 genes.
The model file names no subsystems; reactions are grouped by the subsystem or pathway that their identifiers have in BiGG, VMH, KEGG or MetaCyc, so a group may be only a fragment of its pathway.

1. L alanyl gamma L glutamate peptidase, EC 3.4.13.18
   H2O + L alanine L glutamate → L_Alanine + L_Glutamate  (cytosol)
   Genes: PP_0980 or PP_2017

2. murein D D endopeptidase murein3px4p periplasm
   H2O + two disacharide linked murein units tripeptide crosslinked tetrapeptide A2pm D ala middle of chain → two linked disacharide tetrapeptide and tripeptide murein units uncrosslinked middle of chain  (periplasm)
   Genes: PP_2098 or PP_3794

3. murein lytic transglycosylase murein4p3p periplasm
   two linked disacharide tetrapeptide and tripeptide murein units uncrosslinked middle of chain → N Acetyl D glucosamine anhydrous N Acetylmuramyl tripeptide + N Acetyl D glucosamine anhydrous N Acetylmuramyl tetrapeptide  (periplasm)
   Genes: PP_4805 or PP_4971 or PP_2130

4. N Acetyl D glucosamine anhydrous N Acetylmuramyl tripeptide amidase periplasm
   H2O + N Acetyl D glucosamine anhydrous N Acetylmuramyl tripeptide → L alanine D glutamate meso 2 6 diaminoheptanedioate + N Acetyl D glucosamine anhydrous N Acetylmuramic acid  (periplasm)
   Genes: PP_4897

5. GlcNAc anhMurNAc transport in via proton symport periplasm
   H [periplasm] + N Acetyl D glucosamine anhydrous N Acetylmuramic acid [periplasm] → H [cytosol] + N Acetyl D glucosamine anhydrous N Acetylmuramic acid [cytosol]
   Genes: PP_1355

6. N Acetyl D glucosamine anhydrous N Acetylmuramyl beta 1 4 N acetylglucosaminidase
   H2O + N Acetyl D glucosamine anhydrous N Acetylmuramic acid → N Acetyl D glucosamine + 1 6 anhydrous N Acetylmuramate  (cytosol)
   Genes: PP_2145

7. 1 6 anhydrous N Acetylmuramate kinase
   ATP + H2O + 1 6 anhydrous N Acetylmuramate → ADP + H + N acetylmuramate 6 phosphate  (cytosol)
   Genes: PP_0434

8. GlcNAc anhMurNAc tripeptide transport in via proton symport periplasm
   H [periplasm] + N Acetyl D glucosamine anhydrous N Acetylmuramyl tripeptide [periplasm] → H [cytosol] + N Acetyl D glucosamine anhydrous N Acetylmuramyl tripeptide [cytosol]
   Genes: PP_1355

9. N Acetyl D glucosamine anhydrous N Acetylmuramyl tripeptide amidase
   H2O + N Acetyl D glucosamine anhydrous N Acetylmuramyl tripeptide → L alanine D glutamate meso 2 6 diaminoheptanedioate + N Acetyl D glucosamine anhydrous N Acetylmuramic acid  (cytosol)
   Genes: PP_0789

10. UDP N acetylmuramateL alanyl gamma D glutamyl meso diaminopimelate ligase
   ATP + L alanine D glutamate meso 2 6 diaminoheptanedioate + UDP N acetylmuramate → ADP + H + Phosphate + UDP N acetylmuramoyl L alanyl D gamma glutamyl meso 2 6 diaminopimelate  (cytosol)
   Genes: PP_0547

11. N Acetyl D glucosamine anhydrous N Acetylmuramyl tripeptide beta 1 4 N acetylglucosaminidase
   H2O + N Acetyl D glucosamine anhydrous N Acetylmuramyl tripeptide → N Acetyl D glucosamine + 1 6 anhydrous N Acetylmuramyl tripeptide  (cytosol)
   Genes: PP_2145

12. anhydrous N Acetylmuramyl tripeptide amidase
   H2O + 1 6 anhydrous N Acetylmuramyl tripeptide → L alanine D glutamate meso 2 6 diaminoheptanedioate + 1 6 anhydrous N Acetylmuramate  (cytosol)
   Genes: PP_0789

13. N Acetyl D glucosamine anhydrous N Acetylmuramyl tetrapeptide amidase periplasm
   H2O + N Acetyl D glucosamine anhydrous N Acetylmuramyl tetrapeptide → L alanine D glutamate meso 2 6 diaminoheptanedioate D alanine + N Acetyl D glucosamine anhydrous N Acetylmuramic acid  (periplasm)
   Genes: PP_4897

14. tetrapeptide L D carboxypeptidase periplasm
   L alanine D glutamate meso 2 6 diaminoheptanedioate D alanine + H2O → L alanine D glutamate meso 2 6 diaminoheptanedioate + D_Alanine  (periplasm)

15. N Acetyl D glucosamine anhydrous N Acetylmuramyl tetrapeptide L D carboxypeptidase periplasmic
   H2O + N Acetyl D glucosamine anhydrous N Acetylmuramyl tetrapeptide → D_Alanine + N Acetyl D glucosamine anhydrous N Acetylmuramyl tripeptide  (periplasm)

16. GlcNAc anhMurNAc tetrapeptide transport in via proton symport periplasm
   H [periplasm] + N Acetyl D glucosamine anhydrous N Acetylmuramyl tetrapeptide [periplasm] → H [cytosol] + N Acetyl D glucosamine anhydrous N Acetylmuramyl tetrapeptide [cytosol]
   Genes: PP_1355

17. N Acetyl D glucosamine anhydrous N Acetylmuramyl tetrapeptide amidase
   H2O + N Acetyl D glucosamine anhydrous N Acetylmuramyl tetrapeptide → L alanine D glutamate meso 2 6 diaminoheptanedioate D alanine + N Acetyl D glucosamine anhydrous N Acetylmuramic acid  (cytosol)
   Genes: PP_0789

18. tetrapeptide L D carboxypeptidase
   H2O + L alanine D glutamate meso 2 6 diaminoheptanedioate D alanine → L alanine D glutamate meso 2 6 diaminoheptanedioate + D_Alanine  (cytosol)
   Genes: PP_4799

19. UDP N acetylmuramateL alanyl gamma D glutamyl meso diaminopimelate D alanine ligase
   ATP + L alanine D glutamate meso 2 6 diaminoheptanedioate D alanine + UDP N acetylmuramate → ADP + H + Phosphate + UDP N acetylmuramoyl L alanyl D gamma glutamyl meso 2 6 diaminopimelate D alanine  (cytosol)
   Genes: PP_0547

20. UDP N acetylmuramoyl L alanyl D gamma glutamyl meso 2 6 diaminopimelate D alanine L D carboxypeptidase
   H2O + UDP N acetylmuramoyl L alanyl D gamma glutamyl meso 2 6 diaminopimelate D alanine → D_Alanine + UDP N acetylmuramoyl L alanyl D gamma glutamyl meso 2 6 diaminopimelate  (cytosol)
   Genes: PP_4799

21. N Acetyl D glucosamine anhydrous N Acetylmuramyl tetrapeptide L D carboxypeptidase
   H2O + N Acetyl D glucosamine anhydrous N Acetylmuramyl tetrapeptide → D_Alanine + N Acetyl D glucosamine anhydrous N Acetylmuramyl tripeptide  (cytosol)
   Genes: PP_4799

22. N Acetyl D glucosamine anhydrous N Acetylmuramyl tetrapeptide beta 1 4 N acetylglucosaminidase
   H2O + N Acetyl D glucosamine anhydrous N Acetylmuramyl tetrapeptide → N Acetyl D glucosamine + 1 6 anhydrous N Acetylmuramyl tetrapeptide  (cytosol)
   Genes: PP_2145

23. anhydrous N Acetylmuramyl tetrapeptide amidase
   H2O + 1 6 anhydrous N Acetylmuramyl tetrapeptide → L alanine D glutamate meso 2 6 diaminoheptanedioate D alanine + 1 6 anhydrous N Acetylmuramate  (cytosol)
   Genes: PP_0789

24. anhydrous N Acetylmuramyl tetrapeptide L D carboxypeptidase
   H2O + 1 6 anhydrous N Acetylmuramyl tetrapeptide → D_Alanine + 1 6 anhydrous N Acetylmuramyl tripeptide  (cytosol)
   Genes: PP_4799

25. murein D D endopeptidase murein5px4p periplasm
   H2O + two disacharide linked murein units pentapeptide crosslinked tetrapeptide A2pm D ala middle of chain → two linked disacharide pentapeptide and tetrapeptide murein units uncrosslinked middle of chain  (periplasm)
   Genes: PP_2098 or PP_3794

26. murein D D endopeptidase murein4px4px4p periplasm
   H2O + three disacharide linked murein units tetrapeptide crosslinked tetrapeptide A2pm D ala tetrapeptide corsslinked tetrapeptide A2pm D ala middle of chain → three disacharide linked murein units tetrapeptide crosslinked tetrapeptide A2pm D ala one uncrosslinked tetrapaptide middle of chain  (periplasm)
   Genes: PP_2098 or PP_3794

27. murein lytic transglycosylase murein4px4p4p periplasm
   three disacharide linked murein units tetrapeptide crosslinked tetrapeptide A2pm D ala one uncrosslinked tetrapaptide middle of chain → N Acetyl D glucosamine anhydrous N Acetylmuramyl tetrapeptide + two disacharide linked murein units tetrapeptide corsslinked tetrapeptide A2pm D ala middle of chain  (periplasm)
   Genes: PP_4805 or PP_4971 or PP_2130

28. murein D D endopeptidase murein4px4p periplasm
   H2O + two disacharide linked murein units tetrapeptide corsslinked tetrapeptide A2pm D ala middle of chain → two linked disacharide tetrapeptide murein units uncrosslinked middle of chain  (periplasm)
   Genes: PP_2098 or PP_3794

29. murein lytic transglycosylase murein4p4p periplasm
   two linked disacharide tetrapeptide murein units uncrosslinked middle of chain → 2 N Acetyl D glucosamine anhydrous N Acetylmuramyl tetrapeptide  (periplasm)
   Genes: PP_4805 or PP_2130 or PP_4971

30. murein L D endopeptidase murein3px3p periplasm
   H2O + two disacharide linked murein units tripeptide crosslinked tripeptide A2pm A2pm middle of chain → two linked disacharide tripeptide murein units uncrosslinked middle of chain  (periplasm)

31. murein lytic transglycosylase murein3p3p periplasm
   two linked disacharide tripeptide murein units uncrosslinked middle of chain → 2 N Acetyl D glucosamine anhydrous N Acetylmuramyl tripeptide  (periplasm)
   Genes: PP_4805 or PP_4971 or PP_2130

32. murein L D endopeptidase murein5px3p periplasm
   H2O + two disacharide linked murein units pentapeptide corsslinked tripeptide A2pm A2pm middle of chain → two linked disacharide pentapeptide and tripeptide murein units uncrosslinked middle of chain  (periplasm)

Genes: PP_4799, PP_0789, PP_4897, PP_2145, PP_1355, PP_0434, PP_0980, PP_2017, PP_2098, PP_3794, PP_4805, PP_2130, PP_4971, PP_0547

Subsystem: Murein Recycling